oleate biosynthesis II (animals and fungi) in Akkermansia muciniphila
Subsystem of YL44 (AGStecher/OMM12-Resource), a genome-scale metabolic model of Akkermansia muciniphila. It holds 14 reactions.

- H2O + Palmitoyl-CoA => H+ + CoA + Palmitate in the cytosol. Palmitoyl-CoA hydrolase (EC 3.1.2.2), no gene assigned.
- H2O + Decanoyl-CoA => H+ + CoA + Decanoate in the cytosol. decanoyl-CoA hydrolase (EC 3.1.2.2), no gene assigned.
- H2O + Lauroyl-CoA => H+ + CoA + ddca in the cytosol. lauroyl-CoA hydrolase (EC 3.1.2.2), no gene assigned.
- H2O + Myristoyl-CoA => H+ + CoA + Myristic acid in the cytosol. myristoyl-CoA hydrolase (EC 3.1.2.2), no gene assigned.
- H2O + strcoa => H+ + CoA + ocdca in the cytosol. Stearoyl-CoA hydrolase (EC 3.1.2.2), no gene assigned.
- H2O + Icosanoyl-CoA => 2 H+ + CoA + Arachidic acid in the cytosol. Icosanoyl-CoA hydrolase (EC 3.1.2.2), no gene assigned.
- H2O + Oleoyl-CoA => H+ + CoA + Oleate in the cytosol. Oleoyl-CoA hydrolase (EC 3.1.2.2), no gene assigned.
- H2O + Linoleoyl-CoA => 2 H+ + CoA + Linoleate in the cytosol. Linoleoyl-CoA hydrolase (EC 3.1.2.2), no gene assigned.
- H2O + alpha-Linolenoyl-CoA => 2 H+ + CoA + Linolenate in the cytosol. rxn11713 (EC 3.1.2.2), no gene assigned.
- H2O + (5Z,8Z,11Z,14Z,17Z)-Icosapentaenoyl-CoA => 2 H+ + CoA + Eicosapentaenoic acid in the cytosol. rxn11714 (EC 3.1.2.2), no gene assigned.
- H2O + (4Z,7Z,10Z,13Z,16Z,19Z)-Docosahexaenoyl-CoA => 2 H+ + CoA + Docosahexaenoic acid in the cytosol. rxn11715 (EC 3.1.2.2), no gene assigned.
- H2O + gamma-Linolenoyl-CoA => 2 H+ + CoA + Gamolenic acid in the cytosol. rxn11716 (EC 3.1.2.2), no gene assigned.
- H2O + 8,11,14-Icosatrienoyl-CoA => 2 H+ + CoA + 8,11,14-Icosatrienoate in the cytosol. rxn11717 (EC 3.1.2.2), no gene assigned.
- H2O + Arachidonyl-CoA => 2 H+ + CoA + Arachidonate in the cytosol. rxn11718 (EC 3.1.2.2), no gene assigned.